One subsystem of Path2Models BMID000000141704, a genome-scale metabolic model of Wolbachia sp. subsp. Brugia malayi (strain TRS): 10 reactions and 11 genes.
The model assigns no subsystems; reactions are grouped by the KEGG pathway of their KEGG reaction, so a group may be only a fragment of its pathway. Arrows are two-way because the pipeline did not curate directions.

1. D-mannose 6-phosphate 1,6-phosphomutase, EC 5.4.2.8
   alpha-D-mannose 1-phosphate(2-) <-> D-mannopyranose 6-phosphate(2-)  (intracellular)
   Genes: Wbm0480 or MetaCyc_GH18_549_MONOMER

2. UTP:N-acetyl-alpha-D-glucosamine-1-phosphate uridylyltransferase, EC 2.7.7.23
   H(+) + diphosphate(3-) + UDP-N-acetyl-alpha-D-glucosamine(2-) <-> H(+) + UTP (3-) + N-acetyl-alpha-D-glucosamine 1-phosphate(2-)  (intracellular)
   Genes: Wbm0088 or MetaCyc_GH18_100_MONOMER

3. Acetyl-CoA:D-glucosamine-1-phosphate N-acetyltransferase, EC 2.3.1.157
   H(+) + CoA + N-acetyl-alpha-D-glucosamine 1-phosphate(2-) <-> acetyl-CoA(4-) + alpha-D-glucosamine 1-phosphate(1-)  (intracellular)
   Genes: Wbm0088

4. D-Glucosamine 1-phosphate 1,6-phosphomutase, EC 5.4.2.10, 5.4.2.2
   alpha-D-glucosamine 1-phosphate(1-) <-> 2-ammonio-2-deoxy-D-glucopyranose 6-phosphate(1-)  (intracellular)

5. L-glutamine:D-fructose-6-phosphate isomerase (deaminating), EC 2.6.1.16
   L-glutamine zwitterion + beta-D-fructofuranose 6-phosphate(2-) <-> 2-ammonio-2-deoxy-D-glucopyranose 6-phosphate(1-) + L-glutamate  (intracellular)
   Genes: Wbm0223 or MetaCyc_GH18_260_MONOMER

6. D-glucosamine-6-phosphate aminohydrolase (ketol isomerizing), EC 3.5.99.6
   H2O + 2-ammonio-2-deoxy-D-glucopyranose 6-phosphate(1-) <-> NH4(+) + beta-D-fructofuranose 6-phosphate(2-)  (intracellular)
   Genes: Wbm0223

7. Phosphoenolpyruvate:UDP-N-acetyl-D-glucosamine 1-carboxyvinyl-transferase, EC 2.5.1.7
   UDP-N-acetyl-alpha-D-glucosamine(2-) + phosphoenolpyruvate <-> UDP-N-acetyl-3-O-(1-carboxylatovinyl)-alpha-D-glucosamine + phosphate  (intracellular)
   Genes: Wbm0740 or MetaCyc_GH18_863_MONOMER

8. UDP-N-acetylmuramate:NADP+ oxidoreductase, EC 1.1.1.158
   H(+) + NADH(2-) + UDP-N-acetyl-3-O-(1-carboxylatovinyl)-alpha-D-glucosamine <-> UDP-N-acetyl-alpha-D-muramate + NAD(+)  (intracellular)
   Genes: Wbm0778

9. UDP-N-acetylmuramate:NADP+ oxidoreductase, EC 1.1.1.158
   H(+) + UDP-N-acetyl-3-O-(1-carboxylatovinyl)-alpha-D-glucosamine + NADPH <-> NADP(+) + UDP-N-acetyl-alpha-D-muramate  (intracellular)
   Genes: Wbm0778 or MetaCyc_GH18_904_MONOMER

10. Chitin amidohydrolase, EC 3.5.1.41
   H2O + chitin <-> acetate + chitosan  (intracellular)
   Genes: MetaCyc_GH18_86_MONOMER

Subsystem: Amino sugar and nucleotide sugar metabolism